SRR9220793.asm1 (Gibbons-Lab/2021_microbiome_course_data): Transport, Outer Membrane Porin (part 2 of 2)
Organism: an organism or community that the file does not name
282 reactions and 12 genes.
The model file names no subsystems; reactions are grouped by the subsystem or pathway that their identifiers have in BiGG, VMH, KEGG or MetaCyc, so a group may be only a fragment of its pathway.

141. Glycerol-2-phosphate transport via diffusion (extracellular to periplasm) (GLYC2Ptex)
   Glycerol 2-phosphate [extracellular space] <-> Glycerol 2-phosphate [periplasm]
   Genes: k141_106_25 or k141_22_21 or k141_235_1 or k141_240_20 or k141_65_67
   MetaNetX MNXR100319

142. Glycerol-3-phosphate transport via diffusion (extracellular to periplasm) (GLYC3Ptex)
   Glycerol 3-phosphate [extracellular space] <-> Glycerol 3-phosphate [periplasm]
   Genes: k141_106_25 or k141_22_21 or k141_235_1 or k141_240_20 or k141_65_67
   Rhea 34967, 34968; MetaNetX MNXR100308

143. D-glycerate transport via diffusion (extracellular to periplasm) (GLYCAtex)
   (R)-Glycerate [extracellular space] <-> (R)-Glycerate [periplasm]
   Genes: k141_106_25 or k141_22_21 or k141_235_1 or k141_240_20 or k141_65_67
   MetaNetX MNXR100323

144. Glycolate transport via diffusion (extracellular to periplasm) (GLYCLTtex)
   Glycolate [extracellular space] <-> Glycolate [periplasm]
   Genes: k141_106_25 or k141_22_21 or k141_235_1 or k141_240_20 or k141_65_67
   Rhea 29447, 29448; MetaNetX MNXR100333

145. Glycerol transport via diffusion (extracellular to periplasm) (GLYCtex)
   Glycerol [extracellular space] <-> Glycerol [periplasm]
   Genes: k141_106_25 or k141_22_21 or k141_235_1 or k141_240_20 or k141_65_67
   Rhea 29675, 29676; MetaNetX MNXR100343

146. Glycine transport via diffusion (extracellular to periplasm) (GLYtex)
   Glycine [extracellular space] <-> Glycine [periplasm]
   Genes: k141_106_25 or k141_22_21 or k141_235_1 or k141_240_20 or k141_65_67
   MetaNetX MNXR100371

147. GMP transport via diffusion (extracellular to periplasm) (GMPtex)
   GMP [extracellular space] <-> GMP [periplasm]
   Genes: k141_106_25 or k141_22_21 or k141_235_1 or k141_240_20 or k141_65_67
   MetaNetX MNXR100386

148. Guanosine transport via diffusion (extracellular to periplasm) (GSNtex)
   Guanosine [extracellular space] <-> Guanosine [periplasm]
   Genes: k141_106_25 or k141_22_21 or k141_235_1 or k141_240_20 or k141_65_67
   MetaNetX MNXR100433

149. Glutathione transport via diffusion (extracellular to periplasm) (GTHRDtex)
   Reduced glutathione [extracellular space] <-> Reduced glutathione [periplasm]
   Genes: k141_106_25 or k141_22_21 or k141_235_1 or k141_240_20 or k141_65_67
   MetaNetX MNXR100449

150. GTP transport via diffusion (extracellular to periplasm) (GTPtex)
   GTP [extracellular space] <-> GTP [periplasm]
   Genes: k141_106_25 or k141_22_21 or k141_235_1 or k141_240_20 or k141_65_67
   MetaNetX MNXR100462

151. Hydrogen peroxide transport via diffusion (external) (H2O2tex)
   Hydrogen peroxide [extracellular space] <-> Hydrogen peroxide [periplasm]
   Genes: k141_106_25 or k141_22_21 or k141_235_1 or k141_240_20 or k141_65_67 (can also be spontaneous)
   MetaNetX MNXR98640

152. H2O transport via diffusion (extracellular to periplasm) (H2Otex)
   H2O [extracellular space] <-> H2O [periplasm]
   Genes: k141_106_25 or k141_11_65 or k141_206_169 or k141_22_21 or k141_235_1 or k141_240_20 or k141_65_67 (can also be spontaneous)
   Rhea 29667, 29668; MetaNetX MNXR98641

153. H2s transport via diffusion (extracellular to periplasm) (H2Stex)
   Hydrogen sulfide [extracellular space] <-> Hydrogen sulfide [periplasm]
   Genes: k141_106_25 or k141_22_21 or k141_235_1 or k141_240_20 or k141_65_67
   MetaNetX MNXR100494

154. Hydrogen transport via diffusion (extracellular to periplasm) (H2tex)
   Hydrogen [extracellular space] <-> Hydrogen [periplasm]
   Genes: k141_106_25 or k141_22_21 or k141_235_1 or k141_240_20 or k141_65_67 or (k141_106_96 and k141_206_154)
   MetaNetX MNXR100495

155. 3-hydroxycinnamic acid transport via diffusion (extracellular to periplasm) (HCINNMtex)
   3-hydroxycinnamic acid [extracellular space] <-> 3-hydroxycinnamic acid [periplasm]
   Genes: k141_106_25 or k141_22_21 or k141_235_1 or k141_240_20 or k141_65_67
   MetaNetX MNXR100571

156. Mercury (Hg+2) transport via diffusion (extracellular to periplasm) (HG2tex)
   Mercury charged 2 [extracellular space] <-> Mercury charged 2 [periplasm]
   Genes: k141_106_25 or k141_22_21 or k141_235_1 or k141_240_20 or k141_65_67
   Rhea 32815, 32816; MetaNetX MNXR100625

157. L-histidine transport via diffusion (extracellular to periplasm) (HIStex)
   L-Histidine [extracellular space] <-> L-Histidine [periplasm]
   Genes: k141_106_25 or k141_22_21 or k141_235_1 or k141_240_20 or k141_65_67
   MetaNetX MNXR100649

158. L-homoserine transport via diffusion (extracellular to periplasm) (HOMtex)
   L-Homoserine [extracellular space] <-> L-Homoserine [periplasm]
   Genes: k141_106_25 or k141_22_21 or k141_235_1 or k141_240_20 or k141_65_67
   MetaNetX MNXR100678

159. 3-(3-hydroxyphenyl)propionate transport via diffusion (extracellular to periplasm) (HPPPNtex)
   3-(3-hydroxy-phenyl)propionate [extracellular space] <-> 3-(3-hydroxy-phenyl)propionate [periplasm]
   Genes: k141_106_25 or k141_22_21 or k141_235_1 or k141_240_20 or k141_65_67
   MetaNetX MNXR100697

160. Hexanoate transport via diffusion (extracellular to periplasm) (HXAtex)
   Hexanoate (n-C6:0) [extracellular space] <-> Hexanoate (n-C6:0) [periplasm]
   Genes: k141_106_25 or k141_22_21 or k141_235_1 or k141_240_20 or k141_65_67
   MetaNetX MNXR100750

161. Hypoxanthine transport via diffusion (extracellular to periplasm) (HYXNtex)
   Hypoxanthine [extracellular space] <-> Hypoxanthine [periplasm]
   Genes: k141_106_25 or k141_22_21 or k141_235_1 or k141_240_20 or k141_65_67
   MetaNetX MNXR100749

162. Proton transport via diffusion (extracellular to periplasm) (Htex)
   H+ [extracellular space] <-> H+ [periplasm]
   Genes: k141_106_25 or k141_22_21 or k141_235_1 or k141_240_20 or k141_65_67
   Rhea 34979, 34980; MetaNetX MNXR100765

163. Citrate transport via diffusion extracellular to periplasm (ICITtex)
   Isocitrate [extracellular space] <-> Isocitrate [periplasm]
   Genes: k141_106_25 or k141_22_21 or k141_235_1 or k141_240_20
   MetaNetX MNXR100788

164. L-idonate transport via diffusion (extracellular to periplasm) (IDONtex)
   L-Idonate [extracellular space] <-> L-Idonate [periplasm]
   Genes: k141_106_25 or k141_22_21 or k141_235_1 or k141_240_20 or k141_65_67
   MetaNetX MNXR100804

165. L-isoleucine transport via diffusion (extracellular to periplasm) (ILEtex)
   L-Isoleucine [extracellular space] <-> L-Isoleucine [periplasm]
   Genes: k141_106_25 or k141_22_21 or k141_235_1 or k141_240_20 or k141_65_67
   MetaNetX MNXR100824

166. IMP transport via diffusion (extracellular to periplasm) (IMPtex)
   IMP [extracellular space] <-> IMP [periplasm]
   Genes: k141_106_25 or k141_22_21 or k141_235_1 or k141_240_20 or k141_65_67
   MetaNetX MNXR100831

167. Indole transport via diffusion (extracellular to periplasm) (INDOLEtex)
   Indole [extracellular space] <-> Indole [periplasm]
   Genes: k141_106_25 or k141_22_21 or k141_235_1 or k141_240_20 or k141_65_67
   MetaNetX MNXR100836

168. Inositol transport via diffusion (extracellular to periplasm) (INSTtex)
   Myo-Inositol [extracellular space] <-> Myo-Inositol [periplasm]
   Genes: k141_106_25 or k141_22_21 or k141_235_1 or k141_240_20 or k141_65_67
   Rhea 32867, 32868; MetaNetX MNXR100848

169. Isethionate transport via diffusion (extracellular to periplasm) (ISETACtex)
   Isethionic acid [extracellular space] <-> Isethionic acid [periplasm]
   Genes: k141_106_25 or k141_22_21 or k141_235_1 or k141_240_20 or k141_65_67
   MetaNetX MNXR100881

170. Potassium transport via diffusion (extracellular to periplasm) (Ktex)
   Potassium [extracellular space] <-> Potassium [periplasm]
   Genes: k141_106_25 or k141_22_21 or k141_235_1 or k141_240_20 or k141_65_67
   Rhea 29463, 29464; MetaNetX MNXR100950

171. L-alanyl-D-glutamate transport via diffusion (extracellular to periplasm) (LALADGLUtex)
   L-alanine-D-glutamate [extracellular space] <-> L-alanine-D-glutamate [periplasm]
   Genes: k141_106_25 or k141_22_21 or k141_235_1 or k141_240_20
   Rhea 35127, 35128; MetaNetX MNXR101003

172. L-alanyl-L-glutamate transport via diffusion (extracellular to periplasm) (LALALGLUtex)
   L-alanine-L-glutamate [extracellular space] <-> L-alanine-L-glutamate [periplasm]
   Genes: k141_106_25 or k141_22_21 or k141_235_1 or k141_240_20
   Rhea 35135, 35136; MetaNetX MNXR101005

173. Lactose transport via diffusion (extracellular to periplasm) (LCTStex)
   Lactose [extracellular space] <-> Lactose [periplasm]
   Genes: k141_106_25 or k141_22_21 or k141_235_1 or k141_240_20 or k141_65_67
   MetaNetX MNXR101027

174. L-leucine transport via diffusion (extracellular to periplasm) (LEUtex)
   L-Leucine [extracellular space] <-> L-Leucine [periplasm]
   Genes: k141_106_25 or k141_22_21 or k141_235_1 or k141_240_20 or k141_65_67
   MetaNetX MNXR101057

175. Lipoate transport via diffusion (extracellular to periplasm) (LIPOtex)
   Lipoate [extracellular space] <-> Lipoate [periplasm]
   Genes: k141_106_25 or k141_22_21 or k141_235_1 or k141_240_20
   Rhea 29755, 29756; MetaNetX MNXR101092

176. L-lysine transport via diffusion (extracellular to periplasm) (LYStex)
   L-Lysine [extracellular space] <-> L-Lysine [periplasm]
   Genes: k141_106_25 or k141_22_21 or k141_235_1 or k141_240_20 or k141_65_67
   MetaNetX MNXR101269

177. L-Lyxose transport via diffusion (extracellular to periplasm) (LYXtex)
   L-Lyxose [extracellular space] <-> L-Lyxose [periplasm]
   Genes: k141_106_25 or k141_22_21 or k141_235_1 or k141_240_20 or k141_65_67
   MetaNetX MNXR101272

178. L-lactate transport via diffusion (extracellular to periplasm) (L_LACtex)
   L-Lactate [extracellular space] <-> L-Lactate [periplasm]
   Genes: k141_106_25 or k141_22_21 or k141_235_1 or k141_240_20 or k141_65_67
   Rhea 34987, 34988; MetaNetX MNXR100999

179. D-Malate transport via diffusion (extracellular to periplasm) (MALDtex)
   D-Malate [extracellular space] <-> D-Malate [periplasm]
   Genes: k141_106_25 or k141_22_21 or k141_235_1 or k141_240_20 or k141_65_67
   MetaNetX MNXR101341

180. Malate transport via diffusion (extracellular to periplasm) (MALtex)
   L-Malate [extracellular space] <-> L-Malate [periplasm]
   Genes: k141_106_25 or k141_22_21 or k141_235_1 or k141_240_20 or k141_65_67
   MetaNetX MNXR101367

181. Mannose 6-phosphate transport via diffusion (extracellular to periplasm) (MAN6Ptex)
   D-Mannose 6-phosphate [extracellular space] <-> D-Mannose 6-phosphate [periplasm]
   Genes: k141_106_25 or k141_22_21 or k141_235_1 or k141_240_20 or k141_65_67
   MetaNetX MNXR101385

182. 2-O-alpha-mannosyl-D-glycerate transport via diffusion (extracellular to periplasm) (MANGLYCtex)
   2(alpha-D-Mannosyl)-D-glycerate [extracellular space] <-> 2(alpha-D-Mannosyl)-D-glycerate [periplasm]
   Genes: k141_106_25 or k141_22_21 or k141_235_1 or k141_240_20 or k141_65_67
   MetaNetX MNXR101395

183. D-mannose transport via diffusion (extracellular to periplasm) (MANtex)
   D-Mannose [extracellular space] <-> D-Mannose [periplasm]
   Genes: k141_106_25 or k141_22_21 or k141_235_1 or k141_240_20 or k141_65_67
   MetaNetX MNXR101402

184. Melibiose transport via diffusion (extracellular to periplasm) (MELIBtex)
   Melibiose [extracellular space] <-> Melibiose [periplasm]
   Genes: k141_106_25 or k141_22_21 or k141_235_1 or k141_240_20 or k141_65_67
   MetaNetX MNXR138589

185. Methanol transport via diffusion (extracellular to periplasm) (MEOHtex)
   Methanol [extracellular space] <-> Methanol [periplasm]
   Genes: k141_106_25 or k141_22_21 or k141_235_1 or k141_240_20 (can also be spontaneous)
   Rhea 34871, 34872; MetaNetX MNXR101464

186. D-methionine transport via diffusion (extracellular to periplasm) (METDtex)
   D-Methionine [extracellular space] <-> D-Methionine [periplasm]
   Genes: k141_106_25 or k141_22_21 or k141_235_1 or k141_240_20 or k141_65_67
   Rhea 34911, 34912; MetaNetX MNXR101473

187. L-methionine S-oxide diffusion (extracellular) (METSOX1tex)
   L-Methionine Sulfoxide [extracellular space] <-> L-Methionine Sulfoxide [periplasm]
   Genes: k141_106_25 or k141_22_21 or k141_235_1 or k141_240_20 or k141_65_67
   MetaNetX MNXR101483

188. L-methionine R-oxide diffusion (extracellular) (METSOX2tex)
   L-methionine-R-sulfoxide [extracellular space] <-> L-methionine-R-sulfoxide [periplasm]
   Genes: k141_106_25 or k141_22_21 or k141_235_1 or k141_240_20 or k141_65_67
   MetaNetX MNXR138593

189. L-methionine transport via diffusion (extracellular to periplasm) (METtex)
   L-Methionine [extracellular space] <-> L-Methionine [periplasm]
   Genes: k141_106_25 or k141_22_21 or k141_235_1 or k141_240_20 or k141_65_67
   MetaNetX MNXR101493

190. Magnesium (Mg+2) transport via diffusion (extracellular to periplasm) (MG2tex)
   Magnesium [extracellular space] <-> Magnesium [periplasm]
   Genes: k141_106_25 or k141_22_21 or k141_235_1 or k141_240_20 or k141_65_67
   Rhea 29827, 29828; MetaNetX MNXR101507

191. S-methyl-L-methionine transport via diffusion (extracellular to periplasm) (MMETtex)
   S-Methyl-L-methionine [extracellular space] <-> S-Methyl-L-methionine [periplasm]
   Genes: k141_106_25 or k141_22_21 or k141_235_1 or k141_240_20 or k141_65_67
   MetaNetX MNXR101659

192. Mannitol transport via diffusion (extracellular to periplasm) (MNLtex)
   D-Mannitol [extracellular space] <-> D-Mannitol [periplasm]
   Genes: k141_106_25 or k141_22_21 or k141_235_1 or k141_240_20 or k141_65_67
   MetaNetX MNXR101678

193. Manganese (Mn+2) transport via diffusion (extracellular to periplasm) (MNtex)
   Manganese [extracellular space] <-> Manganese [periplasm]
   Genes: k141_106_25 or k141_22_21 or k141_235_1 or k141_240_20 or k141_65_67
   Rhea 28699, 28700; MetaNetX MNXR101670

194. Molybdate transport via diffusion (extracellular to periplasm) (MOBDtex)
   Molybdate [extracellular space] <-> Molybdate [periplasm]
   Genes: k141_106_25 or k141_22_21 or k141_235_1 or k141_240_20 or k141_65_67
   Rhea 34907, 34908; MetaNetX MNXR101690

195. Methanesulfonate transport via diffusion (extracellular to periplasm) (MSO3tex)
   Methanesulfonate [extracellular space] <-> Methanesulfonate [periplasm]
   Genes: k141_106_25 or k141_22_21 or k141_235_1 or k141_240_20 or k141_65_67
   MetaNetX MNXR101742

196. Nitrious oxide transport via diffusion (extracellular to periplasm) (N2Otex)
   Nitrous oxide [extracellular space] <-> Nitrous oxide [periplasm]
   Genes: k141_106_25 or k141_22_21 or k141_235_1 or k141_240_20 or k141_65_67
   MetaNetX MNXR101797

197. Nicotinic acid transport via diffusion (extracellular to periplasm) (NACtex)
   Nicotinate [extracellular space] <-> Nicotinate [periplasm]
   Genes: k141_106_25 or k141_22_21 or k141_235_1 or k141_240_20 or k141_65_67
   MetaNetX MNXR101808

198. Sodium transport via diffusion (extracellular to periplasm) (NAtex)
   Sodium [extracellular space] <-> Sodium [periplasm]
   Genes: k141_106_25 or k141_22_21 or k141_235_1 or k141_240_20 or k141_65_67
   Rhea 34963, 34964; MetaNetX MNXR101804

199. Ammonia transport via diffusion (extracellular to periplasm) (NH4tex)
   Ammonium [extracellular space] <-> Ammonium [periplasm]
   Genes: k141_106_25 or k141_22_21 or k141_235_1 or k141_240_20 or k141_65_67 (can also be spontaneous)
   Rhea 28747, 28748; MetaNetX MNXR101950

200. Nickel transport via diffusion (extracellular to periplasm) (NI2tex)
   Nickel [extracellular space] <-> Nickel [periplasm]
   Genes: k141_106_25 or k141_22_21 or k141_235_1 or k141_240_20 or k141_65_67
   Rhea 29831, 29832; MetaNetX MNXR101958

201. NMN transport via diffusion (extracellular to periplasm) (NMNtex)
   NMN [extracellular space] <-> NMN [periplasm]
   Genes: k141_106_25 or k141_22_21 or k141_235_1 or k141_240_20 or k141_65_67
   Rhea 28482, 28483; MetaNetX MNXR101972

202. Nitrite transport via diffusion (extracellular to periplasm) (NO2tex)
   Nitrite [extracellular space] <-> Nitrite [periplasm]
   Genes: k141_106_25 or k141_22_21 or k141_235_1 or k141_240_20 or k141_65_67
   Rhea 28983, 28984; MetaNetX MNXR101912

203. Nitrate transport via diffusion (extracellular to periplasm) (NO3tex)
   Nitrate [extracellular space] <-> Nitrate [periplasm]
   Genes: k141_106_25 or k141_22_21 or k141_235_1 or k141_240_20 or k141_65_67
   Rhea 34923, 34924; MetaNetX MNXR101992

204. Nitric oxide transport via diffusion (extracellular to periplasm) (NOtex)
   Nitric oxide [extracellular space] <-> Nitric oxide [periplasm]
   Genes: k141_106_25 or k141_22_21 or k141_235_1 or k141_240_20 or k141_65_67
   MetaNetX MNXR101998

205. Superoxide anion transport via diffusion (extracellular to periplasm) (O2Stex)
   Superoxide anion [extracellular space] <-> Superoxide anion [periplasm]
   Genes: k141_106_25 or k141_22_21 or k141_235_1 or k141_240_20 or k141_65_67
   MetaNetX MNXR102089

206. Oxygen transport via diffusion (extracellular to periplasm) (O2tex)
   O2 [extracellular space] <-> O2 [periplasm]
   Genes: k141_106_25 or k141_22_21 or k141_235_1 or k141_240_20 or k141_65_67 (can also be spontaneous)
   MetaNetX MNXR102090

207. Oxaloacetate transport via diffusion extracellular to periplasm (OAAtex), EC 5.3.2.2
   Oxaloacetate [extracellular space] <-> Oxaloacetate [periplasm]
   Genes: k141_106_25 or k141_22_21 or k141_235_1 or k141_240_20
   MetaNetX MNXR102100

208. Octanoate transport via diffusion (extracellular to periplasm) (OCTAtex)
   Octanoate (n-C8:0) [extracellular space] <-> Octanoate (n-C8:0) [periplasm]
   Genes: k141_106_25 or k141_22_21 or k141_235_1 or k141_240_20 or k141_65_67
   Rhea 29759, 29760; MetaNetX MNXR99126

209. Ornithine transport via diffusion (extracellular to periplasm) (ORNtex)
   Ornithine [extracellular space] <-> Ornithine [periplasm]
   Genes: k141_106_25 or k141_22_21 or k141_235_1 or k141_240_20 or k141_65_67
   MetaNetX MNXR102223

210. Orotate transport via diffusion (extracellular to periplasm) (OROTtex)
   Orotate [extracellular space] <-> Orotate [periplasm]
   Genes: k141_106_25 or k141_22_21 or k141_235_1 or k141_240_20 or k141_65_67
   MetaNetX MNXR102230

211. Phenethylacetaldehyde transport via diffusion (extracellular to periplasm) (PACALDtex)
   Phenylacetaldehyde [extracellular space] <-> Phenylacetaldehyde [periplasm]
   Genes: k141_106_25 or k141_22_21 or k141_235_1 or k141_240_20 or k141_65_67
   MetaNetX MNXR102312

212. Phenethylamine transport via diffusion (extracellular to periplasm) (PEAMNtex)
   Phenethylamine [extracellular space] <-> Phenethylamine [periplasm]
   Genes: k141_106_25 or k141_22_21 or k141_235_1 or k141_240_20 or k141_65_67
   Rhea 29743, 29744; MetaNetX MNXR102462

213. Phosphoenolpyruvate transport via diffusion extracellular to periplasm (PEPtex)
   Phosphoenolpyruvate [extracellular space] <-> Phosphoenolpyruvate [periplasm]
   Genes: k141_106_25 or k141_22_21 or k141_235_1 or k141_240_20
   MetaNetX MNXR102494

214. L-phenylalanine transport via diffusion (extracellular to periplasm) (PHEtex)
   L-Phenylalanine [extracellular space] <-> L-Phenylalanine [periplasm]
   Genes: k141_106_25 or k141_22_21 or k141_235_1 or k141_240_20 or k141_65_67
   Rhea 27950, 27951; MetaNetX MNXR102637

215. Phosphate transport via diffusion (extracellular to periplasm) (PItex)
   Phosphate [extracellular space] <-> Phosphate [periplasm]
   Genes: k141_106_25 or k141_22_21 or k141_235_1 or k141_240_20 or k141_65_67
   Rhea 32823, 32824; MetaNetX MNXR102871

216. Pantothenate transport via diffusion (extracellular to periplasm) (PNTOtex)
   (R)-Pantothenate [extracellular space] <-> (R)-Pantothenate [periplasm]
   Genes: k141_106_25 or k141_22_21 or k141_235_1 or k141_240_20 or k141_65_67
   Rhea 34975, 34976; MetaNetX MNXR103051

217. Propanal transport via diffusion (extracellular to periplasm) (PPALtex)
   Propanal [extracellular space] <-> Propanal [periplasm]
   Genes: k141_106_25 or k141_22_21 or k141_235_1 or k141_240_20 or k141_65_67
   MetaNetX MNXR103071

218. Propionate transport via diffusion (PPAtex)
   Propionate (n-C3:0) [extracellular space] <-> Propionate (n-C3:0) [periplasm]
   Genes: k141_106_25 or k141_22_21 or k141_235_1 or k141_240_20 or k141_65_67
   MetaNetX MNXR103094

219. 3-phenylpropionate transport via diffusion (extracellular to periplasm) (PPPNtex)
   Phenylpropanoate [extracellular space] <-> Phenylpropanoate [periplasm]
   Genes: k141_106_25 or k141_22_21 or k141_235_1 or k141_240_20 or k141_65_67
   Rhea 29747, 29748; MetaNetX MNXR103136

220. Phosphonate transport via diffusion (extracellular to periplasm) (PPTtex)
   Phosphonate [extracellular space] <-> Phosphonate [periplasm]
   Genes: k141_106_25 or k141_22_21 or k141_235_1 or k141_240_20 or k141_65_67
   MetaNetX MNXR103151

221. L-Prolinylglycine transport via diffusion (extracellular to periplasm) (PROGLYtex)
   L-Prolinylglycine [extracellular space] <-> L-Prolinylglycine [periplasm]
   Genes: k141_106_25 or k141_22_21 or k141_235_1 or k141_240_20 or k141_65_67
   MetaNetX MNXR103191

222. L-proline transport via diffusion (extracellular to periplasm) (PROtex)
   L-Proline [extracellular space] <-> L-Proline [periplasm]
   Genes: k141_106_25 or k141_22_21 or k141_235_1 or k141_240_20 or k141_65_67
   MetaNetX MNXR103213

223. Phospho-L-serine transport via diffusion (extracellular to periplasm) (PSERtex)
   O-Phospho-L-serine [extracellular space] <-> O-Phospho-L-serine [periplasm]
   Genes: k141_106_25 or k141_22_21 or k141_235_1 or k141_240_20 or k141_65_67
   MetaNetX MNXR103246

224. Pseudouridine transport via diffusion (extracellular to periplasm) (PSURItex)
   Pseudouridine [extracellular space] <-> Pseudouridine [periplasm]
   Genes: k141_106_25 or k141_22_21 or k141_235_1 or k141_240_20

225. Putrescine transport via diffusion (extracellular to periplasm) (PTRCtex)
   Putrescine [extracellular space] <-> Putrescine [periplasm]
   Genes: k141_106_25 or k141_22_21 or k141_235_1 or k141_240_20 or k141_65_67
   MetaNetX MNXR103339

226. Pyridoxamine transport via diffusion (extracellular) (PYDAMtex)
   Pyridoxamine [extracellular space] <-> Pyridoxamine [periplasm]
   Genes: k141_106_25 or k141_22_21 or k141_235_1 or k141_240_20
   Rhea 28466, 28467; MetaNetX MNXR103358

227. Pyridoxine transport via diffusion (extracellular) (PYDXNtex)
   Pyridoxine [extracellular space] <-> Pyridoxine [periplasm]
   Genes: k141_106_25 or k141_22_21 or k141_235_1 or k141_240_20
   Rhea 28470, 28471; MetaNetX MNXR103364

228. Pyridoxal transport via diffusion (extracellular) (PYDXtex)
   Pyridoxal [extracellular space] <-> Pyridoxal [periplasm]
   Genes: k141_106_25 or k141_22_21 or k141_235_1 or k141_240_20
   Rhea 28462, 28463; MetaNetX MNXR103370

229. Pyruvate transport via diffusion (extracellular to periplasm) (PYRtex)
   Pyruvate [extracellular space] <-> Pyruvate [periplasm]
   Genes: k141_106_25 or k141_22_21 or k141_235_1 or k141_240_20 or k141_65_67
   MetaNetX MNXR103384

230. Quinate transport via diffusion (extracellular to periplasm) (QUIN2tex)
   Quinate [extracellular space] <-> Quinate [periplasm]
   Genes: k141_106_25 or k141_22_21 or k141_235_1 or k141_240_20
   Rhea 35195, 35196; MetaNetX MNXR103397

231. Ribose 5-phosphate transport via diffusion (extracellular to periplasm) (R5Ptex)
   Alpha-D-Ribose 5-phosphate [extracellular space] <-> Alpha-D-Ribose 5-phosphate [periplasm]
   Genes: k141_106_25 or k141_22_21 or k141_235_1 or k141_240_20 or k141_65_67
   MetaNetX MNXR103411

232. Raffinose transport transport via diffusion extracellular to periplasm (RAFFtex)
   Raffinose [extracellular space] <-> Raffinose [periplasm]
   Genes: k141_106_25 or k141_22_21 or k141_235_1 or k141_240_20
   MetaNetX MNXR103418

233. Ribose transport via diffusion (extracellular to periplasm) (RIBtex)
   D-Ribose [extracellular space] <-> D-Ribose [periplasm]
   Genes: k141_106_25 or k141_22_21 or k141_235_1 or k141_240_20 or k141_65_67
   MetaNetX MNXR104036

234. L-rhamnose transport via diffusion (extracellular to periplasm) (RMNtex)
   L-Rhamnose [extracellular space] <-> L-Rhamnose [periplasm]
   Genes: k141_106_25 or k141_22_21 or k141_235_1 or k141_240_20 or k141_65_67
   Rhea 34995, 34996; MetaNetX MNXR104042

235. D-sorbitol transport via diffusion (extracellular to periplasm) (SBTtex)
   D-Sorbitol [extracellular space] <-> D-Sorbitol [periplasm]
   Genes: k141_106_25 or k141_22_21 or k141_235_1 or k141_240_20 or k141_65_67
   MetaNetX MNXR104288

236. Selenate transport via diffusion (extracellular to periplasm) (SELtex)
   Selenate [extracellular space] <-> Selenate [periplasm]
   Genes: k141_106_25 or k141_22_21 or k141_235_1 or k141_240_20
   Rhea 34887, 34888; MetaNetX MNXR104327

237. L-serine transport via diffusion (extracellular to periplasm) (SERtex)
   L-Serine [extracellular space] <-> L-Serine [periplasm]
   Genes: k141_106_25 or k141_22_21 or k141_235_1 or k141_240_20 or k141_65_67
   Rhea 35031, 35032; MetaNetX MNXR104354

238. Shikimate transport via diffusion (extracellular to periplasm) (SKMtex)
   Shikimate [extracellular space] <-> Shikimate [periplasm]
   Genes: k141_106_25 or k141_22_21 or k141_235_1 or k141_240_20 or k141_65_67
   MetaNetX MNXR104394

239. Selenite transport via diffusion (extracellular to periplasm) (SLNTtex)
   Selenite [extracellular space] <-> Selenite [periplasm]
   Genes: k141_106_25 or k141_22_21 or k141_235_1 or k141_240_20
   Rhea 34891, 34892; MetaNetX MNXR104325

240. Sulfite transport via diffusion (extracellular to periplasm) (SO3tex)
   Sulfite [extracellular space] <-> Sulfite [periplasm]
   Genes: k141_106_25 or k141_22_21 or k141_235_1 or k141_240_20 or k141_65_67
   MetaNetX MNXR104460

241. Sulfate transport via diffusion (extracellular to periplasm) (SO4tex)
   Sulfate [extracellular space] <-> Sulfate [periplasm]
   Genes: k141_106_25 or k141_22_21 or k141_235_1 or k141_240_20 or k141_65_67
   Rhea 34983, 34984; MetaNetX MNXR104469

242. Spermidine transport via diffusion (extracellular to periplasm) (SPMDtex)
   Spermidine [extracellular space] <-> Spermidine [periplasm]
   Genes: k141_106_25 or k141_22_21 or k141_235_1 or k141_240_20 or k141_65_67
   Rhea 35039, 35040; MetaNetX MNXR104495

243. Succinate transport via diffusion (extracellular to periplasm) (SUCCtex)
   Succinate [extracellular space] <-> Succinate [periplasm]
   Genes: k141_106_25 or k141_22_21 or k141_235_1 or k141_240_20 or k141_65_67
   MetaNetX MNXR104619

244. Sucrose transport transport via diffusion (extracellular to periplasm) (SUCRtex)
   Sucrose [extracellular space] <-> Sucrose [periplasm]
   Genes: k141_106_25 or k141_22_21 or k141_235_1 or k141_240_20
   MetaNetX MNXR104641

245. Sucrose transport via permease (SUCtpp)
   Sucrose [periplasm] -> Sucrose [cytosol]
   Genes: k141_237_2
   MetaNetX MNXR104641

246. Sulfoaceate transport via diffusion (extracellular to periplasm) (SULFACtex)
   Sulfoacetate [extracellular space] <-> Sulfoacetate [periplasm]
   Genes: k141_106_25 or k141_22_21 or k141_235_1 or k141_240_20 or k141_65_67
   MetaNetX MNXR104646

247. D Tagatose transport via diffusion extracellular to periplasm (TAGtex)
   D-Tagatose [extracellular space] <-> D-Tagatose [periplasm]
   Genes: k141_106_25 or k141_22_21 or k141_235_1 or k141_240_20
   MetaNetX MNXR104707

248. D-tartrate transport via diffusion (extracellular to periplasm) (TARTRDtex)
   D-tartrate [extracellular space] <-> D-tartrate [periplasm]
   Genes: k141_106_25 or k141_22_21 or k141_235_1 or k141_240_20
   Rhea 35199, 35200; MetaNetX MNXR104722

249. Tartrate transport via diffusion (extracellular to periplasm) (TARTRtex)
   L-tartrate [extracellular space] <-> L-tartrate [periplasm]
   Genes: k141_106_25 or k141_22_21 or k141_235_1 or k141_240_20 or k141_65_67
   MetaNetX MNXR104724

250. Taurine transport via diffusion (extracellular to periplasm) (TAURtex)
   Taurine [extracellular space] <-> Taurine [periplasm]
   Genes: k141_106_25 or k141_22_21 or k141_235_1 or k141_240_20 or k141_65_67
   MetaNetX MNXR104733

251. Thiocyanate transport via diffusion (extracellular to periplasm) (TCYNTtex)
   Thiocyanate [extracellular space] <-> Thiocyanate [periplasm]
   Genes: k141_106_25 or k141_22_21 or k141_235_1 or k141_240_20 or k141_65_67
   MetaNetX MNXR104749

252. Tetrathionate transport via diffusion extracellular to periplasm (TETtex)
   Tetrathionate [extracellular space] <-> Tetrathionate [periplasm]
   Genes: k141_106_25 or k141_22_21 or k141_235_1 or k141_240_20
   MetaNetX MNXR104796

253. Thymidine transport via diffusion (extracellular to periplasm) (THMDtex)
   Thymidine [extracellular space] <-> Thymidine [periplasm]
   Genes: k141_106_25 or k141_22_21 or k141_235_1 or k141_240_20 or k141_65_67
   MetaNetX MNXR104821

254. Thiamine transport via diffusion (extracellular to periplasm) (THMtex)
   Thiamin [extracellular space] <-> Thiamin [periplasm]
   Genes: k141_106_25 or k141_22_21 or k141_235_1 or k141_240_20 or k141_65_67
   MetaNetX MNXR131128

255. Phospho-L-threonine transport via diffusion (extracellular to periplasm) (THRPtex)
   L-Threonine O-3-phosphate [extracellular space] <-> L-Threonine O-3-phosphate [periplasm]
   Genes: k141_106_25 or k141_22_21 or k141_235_1 or k141_240_20 or k141_65_67
   MetaNetX MNXR104845

256. L-threonine transport via diffusion (extracellular to periplasm) (THRtex)
   L-Threonine [extracellular space] <-> L-Threonine [periplasm]
   Genes: k141_106_25 or k141_22_21 or k141_235_1 or k141_240_20 or k141_65_67
   Rhea 35019, 35020; MetaNetX MNXR104852

257. Thymine transport via diffusion (extracellular to periplasm) (THYMtex)
   Thymine [extracellular space] <-> Thymine [periplasm]
   Genes: k141_106_25 or k141_22_21 or k141_235_1 or k141_240_20 or k141_65_67
   MetaNetX MNXR104853

258. Trimethylamine N-oxide transport via diffusion (extracellular to periplasm) (TMAOtex)
   Trimethylamine N-oxide [extracellular space] <-> Trimethylamine N-oxide [periplasm]
   Genes: k141_106_25 or k141_22_21 or k141_235_1 or k141_240_20 or k141_65_67
   MetaNetX MNXR104882

259. Trimethylamine transport via diffusion (extracellular to periplasm) (TMAtex)
   Trimethylamine [extracellular space] <-> Trimethylamine [periplasm]
   Genes: k141_106_25 or k141_22_21 or k141_235_1 or k141_240_20 or k141_65_67
   MetaNetX MNXR104884

260. Trehalose transport via diffusion (extracellular to periplasm) (TREtex)
   Trehalose [extracellular space] <-> Trehalose [periplasm]
   Genes: k141_106_25 or k141_22_21 or k141_235_1 or k141_240_20 or k141_65_67
   Rhea 17629, 17630; MetaNetX MNXR104933

261. L-tryptophan transport via diffusion (extracellular to periplasm) (TRPtex)
   L-Tryptophan [extracellular space] <-> L-Tryptophan [periplasm]
   Genes: k141_106_25 or k141_22_21 or k141_235_1 or k141_240_20 or k141_65_67
   MetaNetX MNXR104949

262. Thiosulfate transport via diffusion (extracellular to periplasm) (TSULtex)
   Thiosulfate [extracellular space] <-> Thiosulfate [periplasm]
   Genes: k141_106_25 or k141_22_21 or k141_235_1 or k141_240_20 or k141_65_67
   Rhea 32807, 32808; MetaNetX MNXR104966

263. Tetracycline transport via diffusion (extracellular to periplasm) (TTRCYCtex)
   Tetracycline [extracellular space] <-> Tetracycline [periplasm]
   Genes: k141_106_25 or k141_22_21 or k141_235_1 or k141_240_20
   Rhea 35239, 35240; MetaNetX MNXR104976

264. Tyramine transport via diffusion (extracellular to periplasm) (TYMtex)
   Tyramine [extracellular space] <-> Tyramine [periplasm]
   Genes: k141_106_25 or k141_22_21 or k141_235_1 or k141_240_20 or k141_65_67
   MetaNetX MNXR104985

265. Phopho-L-tyrosine transport via diffusion (extracellular to periplasm) (TYRPtex)
   Phosphotyrosine [extracellular space] <-> Phosphotyrosine [periplasm]
   Genes: k141_106_25 or k141_22_21 or k141_235_1 or k141_240_20 or k141_65_67
   MetaNetX MNXR104999

266. L-tyrosine transport via diffusion (extracellular to periplasm) (TYRtex)
   L-Tyrosine [extracellular space] <-> L-Tyrosine [periplasm]
   Genes: k141_106_25 or k141_22_21 or k141_235_1 or k141_240_20 or k141_65_67
   MetaNetX MNXR105002

267. UDP-N-acetyl-D-glucosamine transport via diffusion (extracellular to periplasm) (UACGAMtex)
   UDP-N-acetyl-D-glucosamine [extracellular space] <-> UDP-N-acetyl-D-glucosamine [periplasm]
   Genes: k141_106_25 or k141_22_21 or k141_235_1 or k141_240_20 or k141_65_67
   MetaNetX MNXR105021

268. UDP-N-acetyl-D-galactosamine transport via diffusion (extracellular to periplasm) (UDPACGALtex)
   UDP-N-acetyl-D-galactosamine [extracellular space] <-> UDP-N-acetyl-D-galactosamine [periplasm]
   Genes: k141_106_25 or k141_22_21 or k141_235_1 or k141_240_20 or k141_65_67
   MetaNetX MNXR105046

269. UDPgalactose transport via diffusion (extracellular to periplasm) (UDPGALtex)
   UDPgalactose [extracellular space] <-> UDPgalactose [periplasm]
   Genes: k141_106_25 or k141_22_21 or k141_235_1 or k141_240_20 or k141_65_67
   MetaNetX MNXR105061

270. UDP-D-glucuronate transport via diffusion (extracellular to periplasm) (UDPGLCURtex)
   UDP-D-glucuronate [extracellular space] <-> UDP-D-glucuronate [periplasm]
   Genes: k141_106_25 or k141_22_21 or k141_235_1 or k141_240_20 or k141_65_67
   MetaNetX MNXR105066

271. UDPglucose transport via diffusion (extracellular to periplasm) (UDPGtex)
   UDPglucose [extracellular space] <-> UDPglucose [periplasm]
   Genes: k141_106_25 or k141_22_21 or k141_235_1 or k141_240_20 or k141_65_67
   MetaNetX MNXR143086

272. UMP transport via diffusion (extracellular to periplasm) (UMPtex)
   UMP [extracellular space] <-> UMP [periplasm]
   Genes: k141_106_25 or k141_22_21 or k141_235_1 or k141_240_20 or k141_65_67
   Rhea 27926, 27927; MetaNetX MNXR105127

273. Uric acid transport (URATEtex)
   Urate [extracellular space] <-> Urate [periplasm]
   Genes: k141_106_25 or k141_22_21 or k141_235_1 or k141_240_20

274. Uracil transport via diffusion (extracellular to periplasm) (URAtex)
   Uracil [extracellular space] <-> Uracil [periplasm]
   Genes: k141_106_25 or k141_22_21 or k141_235_1 or k141_240_20 or k141_65_67
   Rhea 27318, 27319; MetaNetX MNXR105147

275. Urea transport via diffusion (extracellular to periplasm) (UREAtex)
   Urea [extracellular space] <-> Urea [periplasm]
   Genes: k141_106_25 or k141_22_21 or k141_235_1 or k141_240_20 or k141_65_67
   Rhea 32799, 32800; MetaNetX MNXR105156

276. L-valine transport via diffusion (extracellular to periplasm) (VALtex)
   L-Valine [extracellular space] <-> L-Valine [periplasm]
   Genes: k141_106_25 or k141_22_21 or k141_235_1 or k141_240_20 or k141_65_67
   Rhea 29703, 29704; MetaNetX MNXR105190

277. Xanthine transport via diffusion (extracellular to periplasm) (XANtex)
   Xanthine [extracellular space] <-> Xanthine [periplasm]
   Genes: k141_106_25 or k141_22_21 or k141_235_1 or k141_240_20 or k141_65_67
   MetaNetX MNXR105226

278. XMP transport via diffusion (extracellular to periplasm) (XMPtex)
   Xanthosine 5'-phosphate [extracellular space] <-> Xanthosine 5'-phosphate [periplasm]
   Genes: k141_106_25 or k141_22_21 or k141_235_1 or k141_240_20 or k141_65_67
   MetaNetX MNXR105231

279. Xanthosine transport via diffusion (extracellular to periplasm) (XTSNtex)
   Xanthosine [extracellular space] <-> Xanthosine [periplasm]
   Genes: k141_106_25 or k141_22_21 or k141_235_1 or k141_240_20 or k141_65_67
   MetaNetX MNXR105247

280. L-xylulose transport via diffusion (extracellular to periplasm) (XYLUtex)
   L-Xylulose [extracellular space] <-> L-Xylulose [periplasm]
   Genes: k141_106_25 or k141_22_21 or k141_235_1 or k141_240_20 or k141_65_67
   MetaNetX MNXR138931

281. D-xylose transport via diffusion (extracellular to periplasm) (XYLtex)
   D-Xylose [extracellular space] <-> D-Xylose [periplasm]
   Genes: k141_106_25 or k141_22_21 or k141_235_1 or k141_240_20 or k141_65_67
   MetaNetX MNXR105270

282. Zinc (Zn+2) transport via diffusion (extracellular to periplasm) (Zn2tex)
   Zinc [extracellular space] <-> Zinc [periplasm]
   Genes: k141_106_25 or k141_22_21 or k141_235_1 or k141_240_20 or k141_65_67
   Rhea 29351, 29352; MetaNetX MNXR105280